A KEGG organism pathway
Organism: Chryseobacterium wangxinyae (Prokaryotes > Bacteria > Bacteroidota > Chryseobacterium)
The steps and any description are KEGG's general ones. This genome's genes are matched to them by orthology.
Only part of this genome's gene assignments is listed here.

[Reactions]
  UDP-glucose <=> UDP-alpha-D-galactose (R00291, EC 5.1.3.2). Catalysed by UDP-glucose 4-epimerase: galE (PGH12_00220).

Name of this pathway: Biosynthesis of nucleotide sugars - Chryseobacterium wangxinyae
KEGG pathway cwg01250
Class: Pathway map

[Modules complete in this genome]
  UDP-Galf biosynthesis, UDP-Glc => UDP-Galf (M01004)
